Gut microbiome atlas model msp_0244: Porphyrin and chlorophyll metabolism
Organism: [Ruminococcus] sp. CAG:60 / Blautia sp. 2789STDY5608836 (metagenomic species pangenome msp_0244)
43 reactions.
The model file names no subsystems; reactions are grouped by the subsystem or pathway that their identifiers have in BiGG, VMH, KEGG or MetaCyc, so a group may be only a fragment of its pathway.

reaction | equation | compartment | EC | gene rule | PMID
rxn00029: 5-Aminolevulinate hydro-lyase(adding 5-aminolevulinate and | 2 5-Aminolevulinate -> 2 H2O + H+ + Porphobilinogen | cytosol | 4.2.1.24 | - | -
rxn00060: Porphobilinogen ammonia-lyase (polymerizing) | H2O + 4 Porphobilinogen -> 4 NH3 + Hydroxymethylbilane | cytosol | 2.5.1.61, 4.3.1.8 | - | -
rxn02264: Hydroxymethylbilane hydro-lyase(cyclizing) | Hydroxymethylbilane <-> H2O + UroporphyrinogenIII | cytosol | 4.2.1.75 | - | -
rxn02287: S-Adenosyl-L-methionine:uroporphyrin-III C-methyltransferase | 2 S-Adenosyl-L-methionine + UroporphyrinogenIII <-> 2 S-Adenosyl-homocysteine + 2 H+ + Precorrin 2 | cytosol | 2.1.1.107 | - | -
rxn02775: S-Adenosyl-L-methionine:precorrin-4 C20-methyltransferase | S-Adenosyl-L-methionine + H+ + Precorrin 2 <-> S-Adenosyl-homocysteine + Precorrin 3A | cytosol | 2.1.1.130 | - | -
rxn03491: S-Adenosyl-L-methionine:1-precorrin-6Y C5,15-methyltransferase | 2 S-Adenosyl-L-methionine + Precorrin 6B <-> CO2 + 2 S-Adenosyl-homocysteine + 2 H+ + Precorrin 8 | cytosol | 2.1.1.132 | - | -
rxn03513: S-Adenosyl-L-methionine:precorrin-3B C17-methyltransferase | S-Adenosyl-L-methionine + Precorrin 3B <-> S-Adenosyl-homocysteine + 2 H+ + Precorrin 4 | cytosol | 2.1.1.131 | - | -
rxn03514: S-adenosyl-L-methionine:precorrin-4 C11 methyltransferase | S-Adenosyl-L-methionine + Precorrin 4 <-> S-Adenosyl-homocysteine + H+ + Precorrin 5 | cytosol | 2.1.1.133 | - | -
rxn04047: precorrin-3B C17-methyltransferase | S-Adenosyl-L-methionine + Cobalt-precorrin 3 <-> S-Adenosyl-homocysteine + H+ + Cobalt-precorrin 4 | cytosol | 2.1.1.131 | - | -
rxn04048: cobalt-precorrin-4 methyltransferase | S-Adenosyl-L-methionine + Cobalt-precorrin 4 <-> S-Adenosyl-homocysteine + Cobalt-precorrin 5 | cytosol | 2.1.1.133 | - | -
rxn07587 | S-Adenosyl-homocysteine + H+ + Cobalt-precorrin 6 -> S-Adenosyl-L-methionine + Cobalt-precorrin 5B | cytosol | 2.1.1.195 | - | -
rxn04704: coproporphyrinogen-III:S-adenosyl-L-methionine | 2 S-Adenosyl-L-methionine + CoproporphyrinogenIII <-> 2 CO2 + 2 L-Methionine + ProtoporphyrinogenIX + 2 5'-Deoxyadenosine | cytosol | 1.3.99.22 | - | -
rxn14270: S-adenosyl-L-methionine:cobalt-factor-II C20-methyltransferase | S-Adenosyl-L-methionine + Cobalt-precorrin 2 <-> S-Adenosyl-homocysteine + Cobalt-factor III | cytosol | 2.1.1.151 | - | -
rxn07586 | H+ + Acetaldehyde + Cobalt-precorrin 5B -> H2O + Cobalt-precorrin 5 | cytosol | 3.7.1.12 | - | -
rxn03512: Precorrin 8X 11,12-methylmutase | H+ + Precorrin 8 <-> Hydrogenobyrinate | cytosol | 5.4.1.2 | - | -
rxn06887 | 2 H2O + 2 ATP + 2 L-Glutamine + Hydrogenobyrinate <-> 2 ADP + 2 Phosphate + 2 L-Glutamate + 2 H+ + Hydrogenobyrinate diamide | cytosol | 6.3.5.9 | - | -
rxn03540: adenosylcobyric acid synthase (glutamine-hydrolysing) | 4 H2O + 4 ATP + 4 L-Glutamine + Adenosyl cobyrinate diamide <-> 4 ADP + 4 Phosphate + 4 L-Glutamate + 4 H+ + Adenosylcobyric acid | cytosol | 6.3.5.10 | - | -
rxn06937: L-Glutamate:tRNA(Glu) ligase (AMP-forming) | ATP + L-Glutamate + H+ + tRNA-Glu -> PPi + AMP + L-Glutamyl-tRNA-Glu | cytosol | 6.1.1.17, 6.1.1.24 | - | -
rxn06591: L-glutamate-semialdehyde: NADP+ | NADPH + H+ + L-Glutamyl-tRNA-Glu <-> NADP + L-Glutamate1-semialdehyde + tRNA-Glu | cytosol | 1.2.1.70 | - | -
rxn01629: (S)-4-Amino-5-oxopentanoate 4,5-aminomutase | 5-Aminolevulinate <-> L-Glutamate1-semialdehyde | cytosol | 5.4.3.8 | - | -
rxn06979 | 2 H2O + 2 ATP + 2 L-Glutamine + Cobyrinate <-> 2 ADP + 2 Phosphate + 2 L-Glutamate + 2 H+ + Cob(II)yrinate diamide | cytosol | 6.3.1.- | - | -
rxn04384: adenosylcobyric acid:(R)-1-aminopropan-2-yl phosphate ligase | ATP + (R)-1-Aminopropan-2-yl phosphate + Adenosylcobyric acid <-> ADP + Phosphate + 2 H+ + Adenosyl cobinamide phosphate | cytosol | 6.3.1.10 | - | -
rxn03536: Adenosyl cobinamide kinase | ADP + H+ + Adenosyl cobinamide phosphate -> ATP + Adenosyl cobinamide | cytosol | 2.7.1.156 | - | -
rxn03541: adenosylcobinamide amidohydrolase | H2O + Adenosyl cobinamide -> 1-Aminopropan-2-ol + Adenosylcobyric acid | cytosol | 3.5.1.90 | - | -
rxn05029: ATP:cobinamide Cobeta-adenosyltransferase | Triphosphate + Adenosyl cobinamide -> ATP + Cobinamide | cytosol | 2.5.1.17 | - | -
rxn05054: adenosylcobyric acid:(R)-1-aminopropan-2-ol ligase (ADP-forming) | ADP + Phosphate + H+ + Adenosyl cobinamide -> ATP + 1-Aminopropan-2-ol + Adenosylcobyric acid | cytosol | 6.3.1.10 | - | -
rxn03537: Adenosyl cobinamide phosphate guanyltransferase | GTP + H+ + Adenosyl cobinamide phosphate <-> PPi + Adenosylcobinamide-GDP | cytosol | 2.7.7.62 | - | -
rxn03538: Adenosylcobalamin 5'-phosphate synthase | alpha-Ribazole + Adenosylcobinamide-GDP <-> GMP + Calomide | cytosol | 2.7.8.26 | - | -
rxn08194: cob(I)alamin adenosyltransferase | ATP + Cbl <-> Calomide + Triphosphate | cytosol | 2.5.1.17 | - | -
rxn03535: ATP:cob(I)yrinic acid-a,c-diamide Cobeta-adenosyltransferase | Triphosphate + Adenosyl cobyrinate diamide -> ATP + Cob(I)yrinate diamide | cytosol | 2.5.1.17 | - | -
rxn04413 | GDP + H+ + Adenosyl cobinamide phosphate -> GTP + Adenosyl cobinamide | cytosol | 2.7.1.156 | - | -
rxn02288: Uroporphyrinogen-III carboxy-lyase | 4 H+ + UroporphyrinogenIII <-> 4 CO2 + CoproporphyrinogenIII | cytosol | 4.1.1.37 | - | -
rxn02056: S-Adenosyl-L-methionine:uroporphyrin-III C-methyltransferase | 2 H+ + Siroheme -> Sirohydrochlorin + Fe2+ | cytosol | 4.99.1.4 | - | -
rxn02774: S-Adenosyl-L-methionine:uroporphyrin-III C-methyltransferase | NADH + H+ + Sirohydrochlorin -> NAD + Precorrin 2 | cytosol | 1.3.1.76, 2.1.1.107 | - | -
rxn00224: Protoporphyrin ferro-lyase | Protoporphyrin + Fe2+ -> Heme + 2 H+ | cytosol | 4.99.1.1 | - | -
rxn02897: Nicotinate-nucleotide:dimethylbenzimidazole | Nicotinate ribonucleotide + Dimethylbenzimidazole <-> H+ + Niacin + alpha-Ribazole 5'-phosphate | cytosol | 2.4.2.21 | - | -
rxn03150: alpha-ribazole 5-phosphate phosphatase | H2O + alpha-Ribazole 5'-phosphate -> Phosphate + H+ + alpha-Ribazole | cytosol | 3.1.3.73 | - | -
rxn03384: Uroporphyrinogen I carboxy-lyase | 4 H+ + UroporphyrinogenI <-> 4 CO2 + CoproporphyrinogenI | cytosol | 4.1.1.37 | - | -
rxn03492: precorrin-6Y:NADP+ oxidoreductase | NADP + Precorrin 6B <-> NADPH + H+ + Precorrin 6A | cytosol | 1.3.1.54 | - | -
rxn04045: sirohydrochlorin cobalt-lyase | Cobalt-precorrin 2 -> 2 H+ + Co2+ + Sirohydrochlorin | cytosol | 4.99.1.3 | - | -
rxn04050: precorrin-6A reductase | NADPH + H+ + Cobalt-precorrin 6 <-> NADP + Cobalt-precorrin 6B | cytosol | 1.3.1.54 | - | -
rxn04052: precorrin-8X methylmutase | Cobalt-precorrin 8 <-> Cobyrinate | cytosol | 5.4.1.2 | - | -
rxn04385: L-threonine-O-3-phosphate carboxy-lyase | H+ + L-Threonine phosphate -> CO2 + (R)-1-Aminopropan-2-yl phosphate | cytosol | 4.1.1.81 | - | -